One subsystem of AGORA2 Streptococcus agalactiae GB00588, a genome-scale metabolic model of Streptococcus agalactiae GB00588, version 2.01: 10 reactions and 15 genes.

reaction | equation | compartment | EC | gene rule | PMID
D-Glyceraldehyde 3-phosphate phosphatase | L-arginine + Glyceraldehyde 3-phosphate <=> H+ + L-N2-(2-Carboxyethyl)arginine + phosphate | cytosol | - | SAG0331_RS111190 or murA or SAG0331_RS111075 or WP_001226242.1 | -
Carboxylic Acid Dissociation | CO2 + H2O <=> H+ + Bicarbonate | cytosol | 4.2.1.1 | SAG0331_RS117595 or (WP_000214742.1 or QOR44_RS02155) | -
Peptidylproline Cis-Trans-Isomerase | Peptidylproline-(Omega=0) <=> Peptidylproline-(Omega=180) | cytosol | 5.2.1.8 | WP_000933071.1 | -
S-Adenosyl-L-Methionine:tRNA Guanine N7-Methyltransferase; | tRNA-Containing-N7-Methylguanine + S-Adenosyl-L-homocysteine + H+ <=> tRNA-Guanine + S-Adenosyl-L-methionine | cytosol | 2.1.1.33 | WP_001049190.1 or WP_000670052.1 | -
alcohol:NAD+ oxidoreductase | 2-Hydroxymethylnaphthalene + NAD+ <=> 2-Naphthaldehyde + H+ + NADH | cytosol | - | SAG0331_RS115970 or SAG0331_RS120260 or SAG0331_RS115975 or QOR44_RS07990 | -
alcohol:NAD+ oxidoreductase | 1-Hydroxymethylnaphthalene + NAD+ <=> 1-Naphthaldehyde + H+ + NADH | cytosol | - | SAG0331_RS115975 or QOR44_RS07990 or SAG0331_RS120260 or SAG0331_RS115970 | -
primary_alcohol:NAD+ oxidoreductase | Primary alcohol + NAD+ <=> Aldehyde + H+ + NADH | cytosol | - | SAG0331_RS120260 or QOR44_RS07990 or SAG0331_RS115975 or SAG0331_RS115970 | -
Secondary_alcohol:NAD+ oxidoreductase | Secondary alcohol + NAD+ <=> H+ + Ketone + NADH | cytosol | - | SAG0331_RS115970 or SAG0331_RS120260 or QOR44_RS07990 or SAG0331_RS115975 | -
CTP:D-Tagatose 6-Phosphate 1-Phosphotransferase | D-tagatofuranose 6-phosphate(2-) + CTP <=> D-tagatofuranose 1,6-bisphosphate(4-) + CDP + H+ | cytosol | - | SAG0331_RS118920 | -
ITP:D-Tagatose 6-Phosphate 1-Phosphotransferase | D-tagatofuranose 6-phosphate(2-) + ITP(3-) <=> D-tagatofuranose 1,6-bisphosphate(4-) + H+ + IDP(3-) | cytosol | - | SAG0331_RS118920 | -

Genes: SAG0331_RS111190, murA, SAG0331_RS111075, WP_001226242.1, SAG0331_RS117595, WP_000214742.1, QOR44_RS02155, WP_000933071.1, WP_001049190.1, WP_000670052.1, SAG0331_RS115970, SAG0331_RS120260, SAG0331_RS115975, QOR44_RS07990, SAG0331_RS118920

Subsystem: Miscellaneous